One subsystem of P3_E8 (Mvgnu/glyclact), a genome-scale metabolic model of an organism or community that the file does not name: 3 reactions and 2 genes.
The model file names no subsystems; reactions are grouped by the subsystem or pathway that their identifiers have in BiGG, VMH, KEGG or MetaCyc, so a group may be only a fragment of its pathway.

reaction | equation | compartment | EC | gene rule | PMID
6 aminopenicillanic acid transport via outer membrane porin | 6 Aminopenicillanic acid [extracellular space] <-> 6 Aminopenicillanic acid [periplasm] | several | - | PINHENFL_01957 or PINHENFL_02591 | -
Penicillin Amidase | H2O + Penicillin G C16H18N2O4S <-> 6 Aminopenicillanic acid + Phenylacetic acid | periplasm | 3.5.1.11 | - | -
Penicillin transport via outer membrane porin | Penicillin G C16H18N2O4S [extracellular space] <-> Penicillin G C16H18N2O4S [periplasm] | several | - | PINHENFL_01957 or PINHENFL_02591 | -

Subsystem: penicillin breakdown